A KEGG organism pathway
Organism: Salinispira pacifica (Prokaryotes > Bacteria > Spirochaetota > Salinispira)
Derived from the reference map by orthology, which does not show that the pathway is active here.

Reaction sequence 1:
Step 1: 5-Phospho-alpha-D-ribose 1-diphosphate => 1-(5-Phospho-D-ribosyl)-ATP. 1-(5-Phospho-D-ribosyl)-ATP + Diphosphate <=> ATP + 5-Phospho-alpha-D-ribose 1-diphosphate (R01071, EC 2.4.2.17). Catalysed by ATP phosphoribosyltransferase: L21SP2_1041; ATP phosphoribosyltransferase regulatory subunit: L21SP2_1042.
Step 2: 1-(5-Phospho-D-ribosyl)-ATP => Phosphoribosyl-AMP. 1-(5-Phospho-D-ribosyl)-ATP + H2O <=> Phosphoribosyl-AMP + Diphosphate (R04035, EC 3.6.1.31). Catalysed by phosphoribosyl-AMP cyclohydrolase / phosphoribosyl-ATP pyrophosphohydrolase: L21SP2_0080.
Step 3: Phosphoribosyl-AMP => 5-(5-Phospho-D-ribosylaminoformimino)-1-(5-phosphoribosyl)-imidazole-4-carboxamide. Phosphoribosyl-AMP + H2O <=> 5-(5-Phospho-D-ribosylaminoformimino)-1-(5-phosphoribosyl)-imidazole-4-carboxamide (R04037, EC 3.5.4.19). Catalysed by phosphoribosyl-AMP cyclohydrolase / phosphoribosyl-ATP pyrophosphohydrolase: L21SP2_0080.
Step 4: 5-(5-Phospho-D-ribosylaminoformimino)-1-(5-phosphoribosyl)-imidazole-4-carboxamide <=> N-(5'-Phospho-D-1'-ribulosylformimino)-5-amino-1-(5''-phospho-D-ribosyl)-4-imidazolecarboxamide (R04640, EC 5.3.1.16). Catalysed by phosphoribosylformimino-5-aminoimidazole carboxamide ribotide isomerase: L21SP2_0079.
Step 5: N-(5'-Phospho-D-1'-ribulosylformimino)-5-amino-1-(5''-phospho-D-ribosyl)-4-imidazolecarboxamide => D-erythro-1-(Imidazol-4-yl)glycerol 3-phosphate. N-(5'-Phospho-D-1'-ribulosylformimino)-5-amino-1-(5''-phospho-D-ribosyl)-4-imidazolecarboxamide + L-Glutamine <=> D-erythro-1-(Imidazol-4-yl)glycerol 3-phosphate + 1-(5'-Phosphoribosyl)-5-amino-4-imidazolecarboxamide + L-Glutamate (R04558, EC 4.3.2.10). Catalysed by imidazole glycerol-phosphate synthase subunit HisF: L21SP2_0804; imidazole glycerol-phosphate synthase subunit HisH: L21SP2_0803.
Step 6: D-erythro-1-(Imidazol-4-yl)glycerol 3-phosphate => 3-(Imidazol-4-yl)-2-oxopropyl phosphate. D-erythro-1-(Imidazol-4-yl)glycerol 3-phosphate <=> 3-(Imidazol-4-yl)-2-oxopropyl phosphate + H2O (R03457, EC 4.2.1.19). Catalysed by imidazoleglycerol-phosphate dehydratase: L21SP2_1040.
Step 7: 3-(Imidazol-4-yl)-2-oxopropyl phosphate => L-Histidinol phosphate. L-Histidinol phosphate + 2-Oxoglutarate <=> 3-(Imidazol-4-yl)-2-oxopropyl phosphate + L-Glutamate (R03243, EC 2.6.1.9). Catalysed by histidinol-phosphate aminotransferase: L21SP2_1706.
Step 8: L-Histidinol phosphate => L-Histidinol. L-Histidinol phosphate + H2O <=> L-Histidinol + Orthophosphate (R03013, EC 3.1.3.15). Catalysed by histidinol-phosphatase: L21SP2_1835.
Step 9: L-Histidinol => L-Histidinal. L-Histidinol + NAD+ <=> L-Histidinal + NADH + H+ (R03012, EC 1.1.1.23). Catalysed by histidinol dehydrogenase: L21SP2_1614.
Step 10: L-Histidinal => L-Histidine. L-Histidinal + H2O + NAD+ <=> L-Histidine + NADH + H+ (R01163, EC 1.1.1.23). Catalysed by histidinol dehydrogenase: L21SP2_1614.

Reaction sequence 2:
Step 1: Phosphoenolpyruvate + D-Erythrose 4-phosphate => 2-Dehydro-3-deoxy-D-arabino-heptonate 7-phosphate. Phosphoenolpyruvate + D-Erythrose 4-phosphate + H2O <=> 2-Dehydro-3-deoxy-D-arabino-heptonate 7-phosphate + Orthophosphate (R01826, EC 2.5.1.54). Catalysed by 3-deoxy-7-phosphoheptulonate synthase: L21SP2_0430, L21SP2_2433; 3-deoxy-7-phosphoheptulonate synthase: L21SP2_3259.
Step 2: 2-Dehydro-3-deoxy-D-arabino-heptonate 7-phosphate => 3-Dehydroquinate. 2-Dehydro-3-deoxy-D-arabino-heptonate 7-phosphate <=> 3-Dehydroquinate + Orthophosphate (R03083, EC 4.2.3.4). Catalysed by 3-dehydroquinate synthase: L21SP2_0807.
Step 3: 3-Dehydroquinate => 3-Dehydroshikimate. 3-Dehydroquinate <=> 3-Dehydroshikimate + H2O (R03084, EC 4.2.1.10). Catalysed by 3-dehydroquinate dehydratase / shikimate dehydrogenase: L21SP2_0279.
Step 4: 3-Dehydroshikimate => Shikimate. Shikimate + NADP+ <=> 3-Dehydroshikimate + NADPH + H+ (R02413, EC 1.1.1.25). Catalysed by 3-dehydroquinate dehydratase / shikimate dehydrogenase: L21SP2_0279.
Step 5: Shikimate => Shikimate 3-phosphate. ATP + Shikimate <=> ADP + Shikimate 3-phosphate (R02412, EC 2.7.1.71). Catalysed by shikimate kinase: L21SP2_2193.
Step 6: Shikimate 3-phosphate => 5-O-(1-Carboxyvinyl)-3-phosphoshikimate. Phosphoenolpyruvate + Shikimate 3-phosphate <=> Orthophosphate + 5-O-(1-Carboxyvinyl)-3-phosphoshikimate (R03460, EC 2.5.1.19). Catalysed by 3-phosphoshikimate 1-carboxyvinyltransferase: L21SP2_3239.
Step 7: 5-O-(1-Carboxyvinyl)-3-phosphoshikimate => Chorismate. 5-O-(1-Carboxyvinyl)-3-phosphoshikimate <=> Chorismate + Orthophosphate (R01714, EC 4.2.3.5). Catalysed by chorismate synthase: L21SP2_2194.

Reaction sequence 3:
Step 1: L-Aspartate => 4-Phospho-L-aspartate. ATP + L-Aspartate <=> ADP + 4-Phospho-L-aspartate (R00480, EC 2.7.2.4). Catalysed by aspartate kinase: L21SP2_0924, L21SP2_2137; bifunctional aspartokinase / homoserine dehydrogenase 1: L21SP2_0072.
Step 2: 4-Phospho-L-aspartate => L-Aspartate 4-semialdehyde. L-Aspartate 4-semialdehyde + Orthophosphate + NADP+ <=> 4-Phospho-L-aspartate + NADPH + H+ (R02291, EC 1.2.1.11). Catalysed by aspartate-semialdehyde dehydrogenase: L21SP2_0925.
Step 3: L-Aspartate 4-semialdehyde => L-Homoserine. L-Homoserine + NAD+ <=> L-Aspartate 4-semialdehyde + NADH + H+ (R01773, EC 1.1.1.3). Catalysed by homoserine dehydrogenase: L21SP2_0207; bifunctional aspartokinase / homoserine dehydrogenase 1: L21SP2_0072. Alternatively: L-Homoserine + NADP+ <=> L-Aspartate 4-semialdehyde + NADPH + H+ (R01775, EC 1.1.1.3). Catalysed by homoserine dehydrogenase: L21SP2_0207; bifunctional aspartokinase / homoserine dehydrogenase 1: L21SP2_0072.
Step 4: L-Homoserine => O-Phospho-L-homoserine. ATP + L-Homoserine <=> ADP + O-Phospho-L-homoserine (R01771, EC 2.7.1.39). Catalysed by phosphoserine / homoserine phosphotransferase: L21SP2_3274.
Step 5: O-Phospho-L-homoserine => L-Threonine. O-Phospho-L-homoserine + H2O <=> L-Threonine + Orthophosphate (R01466, EC 4.2.3.1). Catalysed by threonine synthase: L21SP2_0073.

Reaction sequence 4 (genes listed for only part of it):
Step 1: Glycerone phosphate <=> D-Glyceraldehyde 3-phosphate. D-Glyceraldehyde 3-phosphate <=> Glycerone phosphate (R01015, EC 5.3.1.1). Catalysed by triosephosphate isomerase (TIM): L21SP2_1868.
Step 2: D-Glyceraldehyde 3-phosphate <=> 3-Phospho-D-glyceroyl phosphate. D-Glyceraldehyde 3-phosphate + Orthophosphate + NAD+ <=> 3-Phospho-D-glyceroyl phosphate + NADH + H+ (R01061, EC 1.2.1.12). Catalysed by glyceraldehyde 3-phosphate dehydrogenase (phosphorylating): L21SP2_1870.
Step 3: 3-Phospho-D-glyceroyl phosphate <=> 3-Phospho-D-glycerate. Reaction R01512. No gene is listed for this step.
Step 4: 3-Phospho-D-glycerate <=> 2-Phospho-D-glycerate. 2-Phospho-D-glycerate <=> 3-Phospho-D-glycerate (R01518, EC 5.4.2.11). Catalysed by 2,3-bisphosphoglycerate-dependent phosphoglycerate mutase: L21SP2_1678; 2,3-bisphosphoglycerate-dependent phosphoglycerate mutase: L21SP2_0083.
Step 5: 2-Phospho-D-glycerate <=> Phosphoenolpyruvate. 2-Phospho-D-glycerate <=> Phosphoenolpyruvate + H2O (R00658, EC 4.2.1.11). Catalysed by enolase 1/2/3: L21SP2_0179.
Step 6: Phosphoenolpyruvate => Pyruvate. ATP + Pyruvate <=> ADP + Phosphoenolpyruvate (R00200, EC 2.7.1.40). Catalysed by pyruvate kinase: L21SP2_2610.

Reaction sequence 5:
Step 1: 3-Phospho-D-glycerate <=> 3-Phosphonooxypyruvate. 3-Phospho-D-glycerate + NAD+ <=> 3-Phosphonooxypyruvate + NADH + H+ (R01513, EC 1.1.1.95). Catalysed by D-3-phosphoglycerate dehydrogenase / 2-oxoglutarate reductase: L21SP2_0129, L21SP2_2462.
Step 2: 3-Phosphonooxypyruvate <=> O-Phospho-L-serine. O-Phospho-L-serine + 2-Oxoglutarate <=> 3-Phosphonooxypyruvate + L-Glutamate (R04173, EC 2.6.1.52). Catalysed by phosphoserine aminotransferase: L21SP2_0228.
Step 3: O-Phospho-L-serine => L-Serine. O-Phospho-L-serine + H2O <=> L-Serine + Orthophosphate (R00582, EC 3.1.3.3). Catalysed by phosphoserine / homoserine phosphotransferase: L21SP2_3274.

Reaction sequence 6:
Step 1: Oxaloacetate + Acetyl-CoA => Citrate. Citrate + CoA <=> Acetyl-CoA + H2O + Oxaloacetate (R00351, EC 2.3.3.1). Catalysed by citrate synthase: L21SP2_2103, L21SP2_2870.
Step 2: Citrate => Isocitrate. Citrate <=> cis-Aconitate + H2O (R01325, EC 4.2.1.3). Catalysed by aconitate hydratase: L21SP2_3340. Then: Isocitrate <=> cis-Aconitate + H2O (R01900, EC 4.2.1.3). Catalysed by aconitate hydratase: L21SP2_3340. Alternatively: Citrate <=> Isocitrate (R01324, EC 4.2.1.3). Catalysed by aconitate hydratase: L21SP2_3340.
Step 3: Isocitrate => 2-Oxoglutarate. Isocitrate + NADP+ <=> Oxalosuccinate + NADPH + H+ (R01899, EC 1.1.1.42). Catalysed by isocitrate dehydrogenase: L21SP2_0852, L21SP2_2407. Then: Oxalosuccinate <=> 2-Oxoglutarate + CO2 (R00268, EC 1.1.1.42). Catalysed by isocitrate dehydrogenase: L21SP2_0852, L21SP2_2407. Alternatively: Isocitrate + NADP+ <=> 2-Oxoglutarate + CO2 + NADPH + H+ (R00267, EC 1.1.1.42). Catalysed by isocitrate dehydrogenase: L21SP2_0852, L21SP2_2407.

Reaction sequence 7:
Step 1: L-Glutamate => L-Glutamyl 5-phosphate. ATP + L-Glutamate <=> ADP + L-Glutamyl 5-phosphate (R00239, EC 2.7.2.11). Catalysed by glutamate 5-kinase: L21SP2_0457.
Step 2: L-Glutamyl 5-phosphate => L-Glutamate 5-semialdehyde. L-Glutamate 5-semialdehyde + Orthophosphate + NADP+ <=> L-Glutamyl 5-phosphate + NADPH + H+ (R03313, EC 1.2.1.41). Catalysed by glutamate-5-semialdehyde dehydrogenase: L21SP2_0458.
Step 3: L-Glutamate 5-semialdehyde => (S)-1-Pyrroline-5-carboxylate. L-Glutamate 5-semialdehyde <=> (S)-1-Pyrroline-5-carboxylate + H2O (R03314). Non-enzymatic.
Step 4: (S)-1-Pyrroline-5-carboxylate => L-Proline. L-Proline + NADP+ <=> (S)-1-Pyrroline-5-carboxylate + NADPH + H+ (R01251, EC 1.5.1.2). Catalysed by pyrroline-5-carboxylate reductase: L21SP2_2213.

Reaction sequence 8:
Step 1: L-Serine => O-Acetyl-L-serine. L-Serine + Acetyl-CoA <=> O-Acetyl-L-serine + CoA (R00586, EC 2.3.1.30). Catalysed by serine O-acetyltransferase: L21SP2_0293.
Step 2: O-Acetyl-L-serine + Hydrogen sulfide => L-Cysteine. O-Acetyl-L-serine + Hydrogen sulfide <=> L-Cysteine + Acetate (R00897, EC 2.5.1.47). Catalysed by cysteine synthase: L21SP2_2818.

Reaction sequence 9 (genes listed for only part of it):
Step 1: L-Aspartate => 4-Phospho-L-aspartate. Reaction R00480 (L21SP2_0924, L21SP2_2137, L21SP2_0072), as in step 1 of reaction sequence 3.
Step 2: 4-Phospho-L-aspartate => L-Aspartate 4-semialdehyde. Reaction R02291 (L21SP2_0925), as in step 2 of reaction sequence 3.
Step 3: L-Aspartate 4-semialdehyde => L-Homoserine. Reaction R01773 (L21SP2_0207, L21SP2_0072), as in step 3 of reaction sequence 3. Alternatively: Reaction R01775 (L21SP2_0207, L21SP2_0072), as in step 3 of reaction sequence 3.
Step 4: L-Homoserine => O-Succinyl-L-homoserine. Succinyl-CoA + L-Homoserine <=> CoA + O-Succinyl-L-homoserine (R01777, EC 2.3.1.46). Catalysed by homoserine O-acetyltransferase/O-succinyltransferase: L21SP2_1252.
Step 5: O-Succinyl-L-homoserine => L-Cystathionine. Reaction R03260. No gene is listed for this step.
Step 6: From the product of step 3: L-Homoserine => O-Phospho-L-homoserine. Reaction R01771 (L21SP2_3274), as in step 4 of reaction sequence 3.
Step 7: O-Phospho-L-homoserine => L-Cystathionine. Reaction R13363. No gene is listed for this step.
Step 8: L-Cystathionine => L-Homocysteine. L-Cystathionine + H2O <=> L-Homocysteine + Ammonia + Pyruvate (R01286, EC 4.4.1.13). Catalysed by cysteine-S-conjugate beta-lyase: L21SP2_2908.
Step 9: L-Homocysteine => L-Methionine. 5-Methyltetrahydrofolate + L-Homocysteine <=> Tetrahydrofolate + L-Methionine (R00946, EC 2.1.1.13). Catalysed by 5-methyltetrahydrofolate--homocysteine methyltransferase: L21SP2_1280. Alternatively: 5-Methyltetrahydropteroyltri-L-glutamate + L-Homocysteine <=> Tetrahydropteroyltri-L-glutamate + L-Methionine (R04405, EC 2.1.1.14). Catalysed by 5-methyltetrahydropteroyltriglutamate--homocysteine methyltransferase: L21SP2_3183.

Reaction sequence 10 (genes listed for only part of it):
Step 1: L-Aspartate => 4-Phospho-L-aspartate. Reaction R00480 (L21SP2_0924, L21SP2_2137, L21SP2_0072), as in step 1 of reaction sequence 3.
Step 2: 4-Phospho-L-aspartate => L-Aspartate 4-semialdehyde. Reaction R02291 (L21SP2_0925), as in step 2 of reaction sequence 3.
Step 3: L-Aspartate 4-semialdehyde => (2S,4S)-4-Hydroxy-2,3,4,5-tetrahydrodipicolinate. L-Aspartate 4-semialdehyde + Pyruvate <=> (2S,4S)-4-Hydroxy-2,3,4,5-tetrahydrodipicolinate + H2O (R10147, EC 4.3.3.7). Catalysed by 4-hydroxy-tetrahydrodipicolinate synthase: L21SP2_1125.
Step 4: (2S,4S)-4-Hydroxy-2,3,4,5-tetrahydrodipicolinate => 2,3,4,5-Tetrahydrodipicolinate. 2,3,4,5-Tetrahydrodipicolinate + NAD+ + H2O <=> (2S,4S)-4-Hydroxy-2,3,4,5-tetrahydrodipicolinate + NADH + H+ (R04198, EC 1.17.1.8). Catalysed by 4-hydroxy-tetrahydrodipicolinate reductase: L21SP2_1126. Alternatively: 2,3,4,5-Tetrahydrodipicolinate + NADP+ + H2O <=> (2S,4S)-4-Hydroxy-2,3,4,5-tetrahydrodipicolinate + NADPH + H+ (R04199, EC 1.17.1.8). Catalysed by 4-hydroxy-tetrahydrodipicolinate reductase: L21SP2_1126.
Step 5: 2,3,4,5-Tetrahydrodipicolinate => LL-2,6-Diaminoheptanedioate. LL-2,6-Diaminoheptanedioate + 2-Oxoglutarate <=> 2,3,4,5-Tetrahydrodipicolinate + L-Glutamate + H2O (R07613, EC 2.6.1.83). Catalysed by LL-diaminopimelate aminotransferase: L21SP2_1960.
Step 6: LL-2,6-Diaminoheptanedioate => meso-2,6-Diaminoheptanedioate. Reaction R02735. No gene is listed for this step.
Step 7: meso-2,6-Diaminoheptanedioate => L-Lysine. meso-2,6-Diaminoheptanedioate <=> L-Lysine + CO2 (R00451, EC 4.1.1.20). Catalysed by diaminopimelate decarboxylase: L21SP2_0015.

Reaction sequence 11 (genes listed for only part of it):
Step 1: Pyruvate => (S)-2-Acetolactate. (S)-2-Acetolactate + CO2 <=> 2 Pyruvate (R00226, EC 2.2.1.6). Catalysed by acetolactate synthase I/II/III large subunit: L21SP2_1902; acetolactate synthase I/III small subunit: L21SP2_1903.
Step 2: (S)-2-Acetolactate => 3-Hydroxy-3-methyl-2-oxobutanoic acid. Reaction R05071. No gene is listed for this step.
Step 3: 3-Hydroxy-3-methyl-2-oxobutanoic acid => (R)-2,3-Dihydroxy-3-methylbutanoate. Reaction R04440. No gene is listed for this step.
Step 4: (R)-2,3-Dihydroxy-3-methylbutanoate => 3-Methyl-2-oxobutanoic acid. (R)-2,3-Dihydroxy-3-methylbutanoate <=> 3-Methyl-2-oxobutanoic acid + H2O (R04441, EC 4.2.1.9). Catalysed by dihydroxy-acid dehydratase: L21SP2_1284, L21SP2_2769.
Step 5: 3-Methyl-2-oxobutanoic acid <=> L-Valine. L-Valine + 2-Oxoglutarate <=> 3-Methyl-2-oxobutanoic acid + L-Glutamate (R01214, EC 2.6.1.42). Catalysed by branched-chain amino acid aminotransferase: L21SP2_0188.
Step 6: New starting compound: 2-Oxobutanoate => (S)-2-Aceto-2-hydroxybutanoate. Pyruvate + 2-Oxobutanoate <=> (S)-2-Aceto-2-hydroxybutanoate + CO2 (R08648, EC 2.2.1.6). Catalysed by acetolactate synthase I/II/III large subunit: L21SP2_1902; acetolactate synthase I/III small subunit: L21SP2_1903.
Step 7: (S)-2-Aceto-2-hydroxybutanoate => (R)-3-Hydroxy-3-methyl-2-oxopentanoate. Reaction R05069. No gene is listed for this step.
Step 8: (R)-3-Hydroxy-3-methyl-2-oxopentanoate => (R)-2,3-Dihydroxy-3-methylpentanoate. Reaction R05068. No gene is listed for this step.
Step 9: (R)-2,3-Dihydroxy-3-methylpentanoate => (S)-3-Methyl-2-oxopentanoic acid. (R)-2,3-Dihydroxy-3-methylpentanoate <=> (S)-3-Methyl-2-oxopentanoic acid + H2O (R05070, EC 4.2.1.9). Catalysed by dihydroxy-acid dehydratase: L21SP2_1284, L21SP2_2769.
Step 10: (S)-3-Methyl-2-oxopentanoic acid <=> L-Isoleucine. L-Isoleucine + 2-Oxoglutarate <=> (S)-3-Methyl-2-oxopentanoic acid + L-Glutamate (R02199, EC 2.6.1.42). Catalysed by branched-chain amino acid aminotransferase: L21SP2_0188.

Reaction sequence 12 (genes listed for only part of it):
Step 1: Chorismate => Anthranilate. Chorismate + Ammonia <=> Anthranilate + Pyruvate + H2O (R00985, EC 4.1.3.27). Catalysed by anthranilate synthase component I: L21SP2_0194; anthranilate synthase/phosphoribosyltransferase: L21SP2_0195. Alternatively: Chorismate + L-Glutamine <=> Anthranilate + Pyruvate + L-Glutamate (R00986, EC 4.1.3.27). Catalysed by anthranilate synthase component I: L21SP2_0194; anthranilate synthase/phosphoribosyltransferase: L21SP2_0195.
Step 2: Anthranilate => N-(5-Phospho-D-ribosyl)anthranilate. N-(5-Phospho-D-ribosyl)anthranilate + Diphosphate <=> Anthranilate + 5-Phospho-alpha-D-ribose 1-diphosphate (R01073, EC 2.4.2.18). Catalysed by anthranilate synthase/phosphoribosyltransferase: L21SP2_0195.
Step 3: N-(5-Phospho-D-ribosyl)anthranilate => 1-(2-Carboxyphenylamino)-1-deoxy-D-ribulose 5-phosphate. Reaction R03509. No gene is listed for this step.
Step 4: 1-(2-Carboxyphenylamino)-1-deoxy-D-ribulose 5-phosphate => Indoleglycerol phosphate. Reaction R03508. No gene is listed for this step.
Step 5: Indoleglycerol phosphate => L-Tryptophan. L-Serine + Indoleglycerol phosphate <=> L-Tryptophan + D-Glyceraldehyde 3-phosphate + H2O (R02722, EC 4.2.1.20). Catalysed by tryptophan synthase alpha chain: L21SP2_0199; tryptophan synthase beta chain: L21SP2_0198.

Reaction sequence 13 (genes listed for only part of it):
Step 1: L-Glutamate => N-Acetyl-L-glutamate. Acetyl-CoA + L-Glutamate <=> CoA + N-Acetyl-L-glutamate (R00259, EC 2.3.1.1). Catalysed by amino-acid N-acetyltransferase: L21SP2_3248.
Step 2: N-Acetyl-L-glutamate => N-Acetyl-L-glutamate 5-phosphate. ATP + N-Acetyl-L-glutamate <=> ADP + N-Acetyl-L-glutamate 5-phosphate (R02649, EC 2.7.2.8). Catalysed by acetylglutamate kinase: L21SP2_3027.
Step 3: N-Acetyl-L-glutamate 5-phosphate => N-Acetyl-L-glutamate 5-semialdehyde. N-Acetyl-L-glutamate 5-semialdehyde + Orthophosphate + NADP+ <=> N-Acetyl-L-glutamate 5-phosphate + NADPH + H+ (R03443, EC 1.2.1.38). Catalysed by N-acetyl-gamma-glutamyl-phosphate reductase: L21SP2_3026.
Step 4: N-Acetyl-L-glutamate 5-semialdehyde => N-Acetylornithine. N-Acetylornithine + 2-Oxoglutarate <=> N-Acetyl-L-glutamate 5-semialdehyde + L-Glutamate (R02283, EC 2.6.1.11). Catalysed by acetylornithine/N-succinyldiaminopimelate aminotransferase: L21SP2_3028.
Step 5: N-Acetylornithine => L-Ornithine. Reaction R00669 or R02282. No gene is listed for this step.

Reaction sequence 14 (genes listed for only part of it):
Step 1: D-Fructose 6-phosphate + D-Glyceraldehyde 3-phosphate <=> D-Erythrose 4-phosphate + D-Xylulose 5-phosphate (R01067, EC 2.2.1.1). Catalysed by transketolase: L21SP2_0082.
Step 2: D-Erythrose 4-phosphate + D-Fructose 6-phosphate <=> Sedoheptulose 7-phosphate + D-Glyceraldehyde 3-phosphate. Reaction R08575. No gene is listed for this step.
Step 3: Sedoheptulose 7-phosphate + D-Glyceraldehyde 3-phosphate <=> D-Ribose 5-phosphate + D-Xylulose 5-phosphate (R01641, EC 2.2.1.1). Catalysed by transketolase: L21SP2_0082.
Step 4: D-Xylulose 5-phosphate <=> D-Ribulose 5-phosphate. D-Ribulose 5-phosphate <=> D-Xylulose 5-phosphate (R01529, EC 5.1.3.1). Catalysed by ribulose-phosphate 3-epimerase: L21SP2_1798.
Step 5: D-Ribulose 5-phosphate <=> D-Ribose 5-phosphate. D-Ribose 5-phosphate <=> D-Ribulose 5-phosphate (R01056, EC 5.3.1.6). Catalysed by ribose 5-phosphate isomerase A: L21SP2_2853.

Reaction sequence 15 (genes listed for only part of it):
Step 1: Pyruvate => (R)-2-Methylmalate. Reaction R07399. No gene is listed for this step.
Step 2: (R)-2-Methylmalate => 2-Methylmaleate. (R)-2-Methylmalate <=> 2-Methylmaleate + H2O (R03896, EC 4.2.1.35). Catalysed by 3-isopropylmalate/(R)-2-methylmalate dehydratase large subunit: L21SP2_2695; 3-isopropylmalate/(R)-2-methylmalate dehydratase small subunit: L21SP2_2694.
Step 3: 2-Methylmaleate => D-erythro-3-Methylmalate. 2-Methylmaleate + H2O <=> D-erythro-3-Methylmalate (R03898, EC 4.2.1.35). Catalysed by 3-isopropylmalate/(R)-2-methylmalate dehydratase large subunit: L21SP2_2695; 3-isopropylmalate/(R)-2-methylmalate dehydratase small subunit: L21SP2_2694.
Step 4: D-erythro-3-Methylmalate => 2-Oxobutanoate. 2-Oxobutanoate + CO2 + NADH + H+ <=> D-erythro-3-Methylmalate + NAD+ (R00994, EC 1.1.1.85). Catalysed by 3-isopropylmalate dehydrogenase: L21SP2_0081.

Reaction sequence 16 (genes listed for only part of it):
Step 1: L-Methionine => S-Adenosyl-L-methionine. Orthophosphate + Diphosphate + S-Adenosyl-L-methionine <=> ATP + L-Methionine + H2O (R00177, EC 2.5.1.6). Catalysed by S-adenosylmethionine synthetase: L21SP2_3198.
Step 2: S-Adenosyl-L-methionine => S-Adenosyl-L-homocysteine. Reaction R10404. No gene is listed for this step.
Step 3: S-Adenosyl-L-homocysteine => S-Ribosyl-L-homocysteine. S-Adenosyl-L-homocysteine + H2O <=> S-Ribosyl-L-homocysteine + Adenine (R00194, EC 3.2.2.9). Catalysed by adenosylhomocysteine nucleosidase: L21SP2_0397, L21SP2_2902.
Step 4: S-Ribosyl-L-homocysteine => L-Homocysteine. S-Ribosyl-L-homocysteine <=> (S)-4,5-Dihydroxypentane-2,3-dione + L-Homocysteine (R01291, EC 4.4.1.21). Catalysed by S-ribosylhomocysteine lyase: L21SP2_0396.
Step 5: L-Homocysteine => L-Cystathionine. Reaction R10305. No gene is listed for this step.
Step 6: L-Cystathionine => L-Cysteine. Reaction R01001. No gene is listed for this step.

Reaction sequence 17 (genes listed for only part of it):
Step 1: D-Ribulose 5-phosphate + Formaldehyde <=> D-arabino-Hex-3-ulose 6-phosphate. Reaction R05338. No gene is listed for this step.
Step 2: D-arabino-Hex-3-ulose 6-phosphate <=> D-Fructose 6-phosphate. Reaction R05339. No gene is listed for this step.
Step 3: D-Fructose 6-phosphate <=> D-Fructose 1,6-bisphosphate. ATP + D-Fructose 6-phosphate <=> ADP + D-Fructose 1,6-bisphosphate (R00756, EC 2.7.1.11). Catalysed by 6-phosphofructokinase 1: L21SP2_0225.
Step 4: D-Fructose 1,6-bisphosphate <=> D-Glyceraldehyde 3-phosphate. D-Fructose 1,6-bisphosphate <=> Glycerone phosphate + D-Glyceraldehyde 3-phosphate (R01068, EC 4.1.2.13). Catalysed by fructose-bisphosphate aldolase, class II: L21SP2_2969.

Reaction sequence 18 (genes listed for only part of it):
Step 1: Carbamoyl phosphate + L-Ornithine => L-Citrulline. Carbamoyl phosphate + L-Ornithine <=> Orthophosphate + L-Citrulline (R01398, EC 2.1.3.3). Catalysed by ornithine carbamoyltransferase: L21SP2_1013.
Step 2: L-Citrulline + L-Aspartate => N-(L-Arginino)succinate. ATP + L-Citrulline + L-Aspartate <=> AMP + Diphosphate + N-(L-Arginino)succinate (R01954, EC 6.3.4.5). Catalysed by argininosuccinate synthase: L21SP2_3029.
Step 3: N-(L-Arginino)succinate => L-Arginine + Fumarate. Reaction R01086. No gene is listed for this step.

Further reactions:
- N-Succinyl-2-L-amino-6-oxoheptanedioate => N-Succinyl-LL-2,6-diaminoheptanedioate. N-Succinyl-LL-2,6-diaminoheptanedioate + 2-Oxoglutarate <=> N-Succinyl-2-L-amino-6-oxoheptanedioate + L-Glutamate (R04475, EC 2.6.1.17). Catalysed by acetylornithine/N-succinyldiaminopimelate aminotransferase: L21SP2_3028.
- Chorismate <=> Prephenate (R01715, EC 5.4.99.5). Catalysed by chorismate mutase: L21SP2_1762.
- Phenylpyruvate => L-Phenylalanine. L-Phenylalanine + 2-Oxoglutarate <=> Phenylpyruvate + L-Glutamate (R00694, EC 2.6.1.1, 2.6.1.9). Catalysed by histidinol-phosphate aminotransferase: L21SP2_1706; aspartate aminotransferase: L21SP2_0954.
- 3-(4-Hydroxyphenyl)pyruvate => L-Tyrosine. L-Tyrosine + 2-Oxoglutarate <=> 3-(4-Hydroxyphenyl)pyruvate + L-Glutamate (R00734, EC 2.6.1.1, 2.6.1.9). Catalysed by histidinol-phosphate aminotransferase: L21SP2_1706; aspartate aminotransferase: L21SP2_0954.
- D-Ribose 5-phosphate => 5-Phospho-alpha-D-ribose 1-diphosphate. ATP + D-Ribose 5-phosphate <=> AMP + 5-Phospho-alpha-D-ribose 1-diphosphate (R01049, EC 2.7.6.1). Catalysed by ribose-phosphate pyrophosphokinase: L21SP2_1793, L21SP2_2358.
- L-Aspartate 4-semialdehyde => L-2,4-Diaminobutanoate. L-Glutamate + L-Aspartate 4-semialdehyde <=> 2-Oxoglutarate + L-2,4-Diaminobutanoate (R06977, EC 2.6.1.76). Catalysed by diaminobutyrate-2-oxoglutarate transaminase: L21SP2_2140.
- Pyruvate => Oxaloacetate. ATP + Pyruvate + HCO3- <=> ADP + Orthophosphate + Oxaloacetate (R00344, EC 6.4.1.1). Catalysed by pyruvate carboxylase subunit B: L21SP2_2804.
- 3-Methyl-2-oxobutanoic acid => alpha-Isopropylmalate. alpha-Isopropylmalate + CoA <=> Acetyl-CoA + 3-Methyl-2-oxobutanoic acid + H2O (R01213, EC 2.3.3.13). Catalysed by 2-isopropylmalate synthase: L21SP2_1427, L21SP2_2400.
- alpha-Isopropylmalate => (2R,3S)-3-Isopropylmalate. (2R,3S)-3-Isopropylmalate <=> alpha-Isopropylmalate (R10170, EC 4.2.1.33). Catalysed by 3-isopropylmalate/(R)-2-methylmalate dehydratase large subunit: L21SP2_2695; 3-isopropylmalate/(R)-2-methylmalate dehydratase small subunit: L21SP2_2694.
- (2R,3S)-3-Isopropylmalate => 4-Methyl-2-oxopentanoate. (2R,3S)-3-Isopropylmalate + NAD+ <=> 4-Methyl-2-oxopentanoate + CO2 + NADH + H+ (R10052, EC 1.1.1.85). Catalysed by 3-isopropylmalate dehydrogenase: L21SP2_0081.
- L-Aspartate <=> Oxaloacetate. L-Aspartate + 2-Oxoglutarate <=> Oxaloacetate + L-Glutamate (R00355, EC 2.6.1.1). Catalysed by aspartate aminotransferase: L21SP2_0954.
- L-Glutamate => L-Glutamine. ATP + L-Glutamate + Ammonia <=> ADP + Orthophosphate + L-Glutamine (R00253, EC 6.3.1.2). Catalysed by glutamine synthetase: L21SP2_0233.
- L-Glutamine => L-Glutamate. 2 L-Glutamate + NADP+ <=> L-Glutamine + 2-Oxoglutarate + NADPH + H+ (R00114, EC 1.4.1.13). Catalysed by glutamate synthase (NADPH) large chain: L21SP2_1431; glutamate synthase (NADPH) small chain: L21SP2_1432.
- L-Threonine <=> Glycine. L-Threonine <=> Glycine + Acetaldehyde (R00751, EC 4.1.2.48). Catalysed by threonine aldolase: L21SP2_2973.
- Glycine <=> L-Serine. 5,10-Methylenetetrahydrofolate + Glycine + H2O <=> Tetrahydrofolate + L-Serine (R00945, EC 2.1.2.1). Catalysed by glycine hydroxymethyltransferase: L21SP2_0784.
- L-Serine => Pyruvate. L-Serine <=> Pyruvate + Ammonia (R00220, EC 4.3.1.17). Catalysed by L-serine dehydratase: L21SP2_2363.
- 2-Oxoglutarate <=> L-Glutamate. L-Alanine + 2-Oxoglutarate <=> Pyruvate + L-Glutamate (R00258, EC 2.6.1.2). Catalysed by alanine-synthesizing transaminase: L21SP2_1396.
- (S)-1-Pyrroline-5-carboxylate => L-Proline. L-Proline + NAD+ <=> (S)-1-Pyrroline-5-carboxylate + NADH + H+ (R01248, EC 1.5.1.2). Catalysed by pyrroline-5-carboxylate reductase: L21SP2_2213.
- O-Phospho-L-serine => L-Cysteine. O-Phospho-L-serine + Hydrogen sulfide <=> L-Cysteine + Orthophosphate (R07274, EC 2.5.1.47). Catalysed by cysteine synthase: L21SP2_2818.
- O-Acetyl-L-serine => S-Sulfo-L-cysteine. O-Acetyl-L-serine + Thiosulfate <=> S-Sulfo-L-cysteine + Acetate (R03132, EC 2.5.1.144). Catalysed by S-sulfo-L-cysteine synthase (O-acetyl-L-serine-dependent): L21SP2_2233.
- L-Histidinol => L-Histidine. L-Histidinol + 2 NAD+ + H2O <=> L-Histidine + 2 NADH + 2 H+ (R01158, EC 1.1.1.23). Catalysed by histidinol dehydrogenase: L21SP2_1614.
- L-Leucine <=> 4-Methyl-2-oxopentanoate. L-Leucine + 2-Oxoglutarate <=> 4-Methyl-2-oxopentanoate + L-Glutamate (R01090, EC 2.6.1.42). Catalysed by branched-chain amino acid aminotransferase: L21SP2_0188.

Name of this pathway: Biosynthesis of amino acids - Salinispira pacifica
KEGG pathway slr01230
Class: Pathway map

This map presents a modular architecture of the biosynthesis pathways of twenty amino acids, which may be viewed as consisting of the core part and its extensions. The core part is the KEGG module for conversion of three-carbon compounds from glyceraldehyde-3P to pyruvate, together with the pathways around serine and glycine. This KEGG module is the most conserved one in the KEGG MODULE database and is found in almost all the completely sequenced genomes. The extensions are the pathways containing the reaction modules RM001, RM033, RM032, and RM002 for biosynthesis of branched-chain amino acids (left) and basic amino acids (bottom), and the pathways for biosynthesis of histidine and aromatic amino acids (top right). It is interesting to note that the so-called essential amino acids that cannot be synthesized in human and other organisms generally appear in these extensions. Furthermore, the bottom extension of basic amino acids appears to be most divergent containing multiple pathways for lysine biosynthesis and multiple gene sets for arginine biosynthesis.

Modules complete in this genome:
- Serine biosynthesis, glycerate-3P => serine (M00020)
- Cysteine biosynthesis, serine => cysteine (M00021)
- Shikimate pathway, phosphoenolpyruvate + erythrose-4P => chorismate (M00022)
- Histidine biosynthesis, PRPP => histidine (M00026)
- Ectoine biosynthesis, aspartate => ectoine (M00033)
- Citrate cycle, first carbon oxidation, oxaloacetate => 2-oxoglutarate (M00010)
- Glycolysis, core module involving three-carbon compounds (M00002)
- PRPP biosynthesis, ribose-5P => PRPP (M00005)
- Proline biosynthesis, glutamate => proline (M00015)
- Threonine biosynthesis, aspartate => homoserine => threonine (M00018)
- Leucine biosynthesis, 2-oxoisovalerate => 2-oxoisocaproate (M00432)
